Histidine metabolism - Bacillus sp. Man122
KEGG pathway bacm00340
Organism: Bacillus sp. Man122 (Prokaryotes > Bacteria > Bacilli > Bacillus)
Projected from a reference pathway through KEGG orthologs, so not all of it need apply to this organism.
Only part of this genome's gene assignments is listed here.
Class: Metabolism > Amino acid metabolism

Histidine degradation, histidine => N-formiminoglutamate => glutamate (module M00045, partly present)
1) L-Histidine => Urocanate. L-Histidine <=> Urocanate + Ammonia (R01168, EC 4.3.1.3). Catalysed by histidine ammonia-lyase: hutH (MAK48_20310).
2) Urocanate => 4-Imidazolone-5-propanoate. 4-Imidazolone-5-propanoate <=> Urocanate + H2O (R02914, EC 4.2.1.49). Catalysed by urocanate hydratase: hutU (MAK48_20315).
3) 4-Imidazolone-5-propanoate => N-Formimino-L-glutamate. 4-Imidazolone-5-propanoate + H2O <=> N-Formimino-L-glutamate (R02288, EC 3.5.2.7). Catalysed by imidazolonepropionase: hutI (MAK48_20320).
4) N-Formimino-L-glutamate => N-Formyl-L-glutamate. Reaction R02286.
5) N-Formyl-L-glutamate => L-Glutamate. Reaction R00525.

Further reactions
3-(Imidazol-4-yl)-2-oxopropyl phosphate <=> L-Histidinol phosphate. L-Histidinol phosphate + 2-Oxoglutarate <=> 3-(Imidazol-4-yl)-2-oxopropyl phosphate + L-Glutamate (R03243, EC 2.6.1.9). Catalysed by histidinol-phosphate aminotransferase: hisC (MAK48_11475).
L-Histidinol phosphate => L-Histidinol. L-Histidinol phosphate + H2O <=> L-Histidinol + Orthophosphate (R03013, EC 3.1.3.15). Catalysed by histidinol-phosphatase (PHP family): hisJ (MAK48_15170).
L-Histidinol => L-Histidinal. L-Histidinol + NAD+ <=> L-Histidinal + NADH + H+ (R03012, EC 1.1.1.23). Catalysed by histidinol dehydrogenase: hisD (MAK48_18010).
L-Histidinal => L-Histidine. L-Histidinal + H2O + NAD+ <=> L-Histidine + NADH + H+ (R01163, EC 1.1.1.23). Catalysed by histidinol dehydrogenase: hisD.

Modules complete in this genome
Histidine biosynthesis, PRPP => histidine (M00026)
